Glycolysis / Gluconeogenesis in Rothia dentocariosa (strain ATCC 17931 / CDC X599 / XDIA)
Subsystem of Path2Models BMID000000140642, a genome-scale metabolic model of Rothia dentocariosa (strain ATCC 17931 / CDC X599 / XDIA). It holds 43 reactions and 59 genes.
The model assigns no subsystems; reactions are grouped by the KEGG pathway of their KEGG reaction, so a group may be only a fragment of its pathway. Arrows are two-way because the pipeline did not curate directions.

1. D-fructose-1,6-bisphosphate D-glyceraldehyde-3-phosphate-lyase (glycerone-phosphate-forming) (MNXR2184_i), EC 4.1.2.13
   D-fructofuranose 1,6-bisphosphate(4-) ⇌ D-glyceraldehyde 3-phosphate + glycerone phosphate  (intracellular)
   Genes: fbaA or MetaCyc_GHPW_813_MONOMER

2. D-glyceraldehyde-3-phosphate:NAD+ oxidoreductase (phosphorylating) (MNXR2549_i), EC 1.2.1.12, 1.2.1.13, 1.2.1.59
   H(+) + NADH(2-) + 3-phosphonato-D-glyceroyl phosphate(4-) ⇌ D-glyceraldehyde 3-phosphate + NAD(+) + phosphate  (intracellular)
   Genes: HMPREF0733_RS03880 or gap or MetaCyc_GHPW_837_MONOMER or MetaCyc_GHPW_1923_MONOMER

3. D-glyceraldehyde-3-phosphate aldose-ketose-isomerase (MNXR5115_i), EC 5.3.1.1
   glycerone phosphate ⇌ D-glyceraldehyde 3-phosphate  (intracellular)
   Genes: tpiA or MetaCyc_GHPW_1926_MONOMER

4. D-glyceraldehyde-3-phosphate:NADP+ oxidoreductase (phosphorylating) (MNXR2550_i), EC 1.2.1.13, 1.2.1.59
   H(+) + 3-phosphonato-D-glyceroyl phosphate(4-) + NADPH ⇌ NADP(+) + D-glyceraldehyde 3-phosphate + phosphate  (intracellular)
   Genes: HMPREF0733_RS03880 or gap

5. Ethanol:NADP+ oxidoreductase (MNXR649_i), EC 1.1.1.1, 1.1.1.184, 1.1.1.191, 1.1.1.2, 1.1.1.21, 1.1.1.215, 1.1.1.263, 1.1.1.265, 1.1.1.283, 1.1.1.71, 1.1.1.72, 1.1.1.79, 1.1.1.91
   H(+) + NADPH + acetaldehyde ⇌ ethanol + NADP(+)  (intracellular)
   Genes: adhP

6. ethanol:NAD+ oxidoreductase (MNXR648_i), EC 1.1.1.1, 1.1.1.6, 1.1.1.71, 1.1.1.78
   H(+) + NADH(2-) + acetaldehyde ⇌ ethanol + NAD(+)  (intracellular)
   Genes: adhP or MetaCyc_GHPW_536_MONOMER or MetaCyc_GHPW_1015_MONOMER or MetaCyc_GHPW_1052_MONOMER

7. ethanol:cytochrome c oxidoreductase (MNXR59803_i), EC 1.1.2.8
   2 H(+) + 2 ferrocytochrome c + acetaldehyde ⇌ 2 ferricytochrome c + ethanol  (intracellular)
   Genes: adhP

8. ethanol:cytochrome c oxidoreductase (MNXR61040_i), EC 1.1.2.7
   2 H(+) + 2 a reduced cytochrome cL + acetaldehyde ⇌ ethanol + 2 Cytochrome cL  (intracellular)
   Genes: adhP

9. (S)-Lactate:NAD+ oxidoreductase (MNXR3215_i), EC 1.1.1.27
   H(+) + NADH(2-) + pyruvate ⇌ (S)-lactate + NAD(+)  (intracellular)
   Genes: HMPREF0733_RS09165 or HMPREF0733_RS06120 or MetaCyc_GHPW_1970_MONOMER

10. enzyme N6-(dihydrolipoyl)lysine:NAD+ oxidoreductase (MNXR60456_i), EC 1.8.1.4
   H(+) + NADH(2-) + Enzyme N6-(lipoyl)lysine ⇌ dihydrolipoylprotein + NAD(+)  (intracellular)
   Genes: lpdA or HMPREF0733_RS07020 or sucB or HMPREF0733_RS00140 or HMPREF0733_RS02860 or HMPREF0733_RS02865 or HMPREF0733_RS02945 or HMPREF0733_RS02950 or HMPREF0733_RS02955 or aceE

11. acetyl-CoA:enzyme N6-(dihydrolipoyl)lysine S-acetyltransferase (MNXR15075_i), EC 2.3.1.12
   dihydrolipoylprotein + acetyl-CoA(4-) ⇌ CoA + [Dihydrolipoyllysine-residue acetyltransferase] S-acetyldihydrolipoyllysine  (intracellular)
   Genes: HMPREF0733_RS02945 or lpdA or HMPREF0733_RS02860 or HMPREF0733_RS02865 or HMPREF0733_RS02950 or HMPREF0733_RS02955 or HMPREF0733_RS07020 or aceE

12. R03270 (MNXR59470_i), EC 1.2.4.1
   H(+) + [Dihydrolipoyllysine-residue acetyltransferase] S-acetyldihydrolipoyllysine + Thiamine diphosphate ⇌ 2-Hydroxyethyl-ThPP + Enzyme N6-(lipoyl)lysine  (intracellular)
   Genes: HMPREF0733_RS02860 or HMPREF0733_RS02865 or HMPREF0733_RS02950 or HMPREF0733_RS02955 or aceE or lpdA or HMPREF0733_RS02945 or HMPREF0733_RS07020

13. pyruvate:thiamin diphosphate acetaldehydetransferase (decarboxylating) (MNXR59103_i), EC 1.2.4.1, 2.2.1.6, 4.1.1.1
   H(+) + H(+) + pyruvate + Thiamine diphosphate ⇌ CO(2) + 2-Hydroxyethyl-ThPP  (intracellular)
   Genes: HMPREF0733_RS02860 or HMPREF0733_RS02865 or HMPREF0733_RS02950 or HMPREF0733_RS02955 or aceE or ilvN or HMPREF0733_RS10560 or lpdA or HMPREF0733_RS02945 or HMPREF0733_RS07020 or MetaCyc_GHPW_614_MONOMER or MetaCyc_GHPW_615_MONOMER or MetaCyc_GHPW_634_MONOMER or MetaCyc_GHPW_2217_MONOMER

14. GTP:oxaloacetate carboxy-lyase (adding GTP;phosphoenolpyruvate-forming) (MNXR55831_i), EC 4.1.1.32
   H(+) + oxaloacetate + GTP ⇌ CO(2) + GDP(2-) + phosphoenolpyruvate  (intracellular)
   Genes: HMPREF0733_RS05880 or MetaCyc_GHPW_1278_MONOMER

15. ITP:oxaloacetate carboxy-lyase (adding ITP; phosphoenolpyruvate-forming) (MNXR57656_i), EC 4.1.1.32, 4.1.1.49
   H(+) + CO(2) + phosphoenolpyruvate + IDP ⇌ ITP(3-) + oxaloacetate  (intracellular)
   Genes: HMPREF0733_RS05880

16. ATP:oxaloacetate carboxy-lyase (transphosphorylating;phosphoenolpyruvate-forming) (MNXR4383_i), EC 4.1.1.49
   CO(2) + ADP + phosphoenolpyruvate ⇌ ATP + oxaloacetate  (intracellular)
   Genes: HMPREF0733_RS05880

17. pyruvate:ferredoxin 2-oxidoreductase (CoA-acetylating) (MNXR56605_i), EC 1.2.7.-, 1.2.7.1
   H(+) + CO(2) + reduced ferredoxin + acetyl-CoA(4-) ⇌ CoA + oxidized ferredoxin + pyruvate  (intracellular)
   Genes: lpdA or HMPREF0733_RS02860 or HMPREF0733_RS02865 or HMPREF0733_RS02945 or HMPREF0733_RS02950 or HMPREF0733_RS02955 or HMPREF0733_RS07020 or aceE

18. ATP:pyruvate 2-O-phosphotransferase (MNXR4545_i), EC 2.7.1.40
   pyruvate + ATP ⇌ H(+) + ADP + phosphoenolpyruvate  (intracellular)
   Genes: pyk or ndk or HMPREF0733_RS02210 or MetaCyc_GHPW_1879_MONOMER

19. 2-phospho-D-glycerate hydro-lyase (phosphoenolpyruvate-forming) (MNXR1898_i), EC 4.2.1.11
   H2O + phosphoenolpyruvate ⇌ 2-phospho-D-glycerate  (intracellular)
   Genes: eno or MetaCyc_GHPW_1402_MONOMER

20. 2-Phospho-D-glycerate 2,3-phosphomutase (MNXR4195_i), EC 5.4.2.1, 5.4.2.4
   3-phospho-D-glycerate ⇌ 2-phospho-D-glycerate  (intracellular)
   Genes: HMPREF0733_RS02785 or HMPREF0733_RS04015 or HMPREF0733_RS05950 or MetaCyc_GHPW_440_MONOMER or MetaCyc_GHPW_597_MONOMER or MetaCyc_GHPW_1292_MONOMER

21. Acetaldehyde:NAD+ oxidoreductase (MNXR657_i), EC 1.17.1.4, 1.2.1.18, 1.2.1.19, 1.2.1.21, 1.2.1.22, 1.2.1.24, 1.2.1.28, 1.2.1.3, 1.2.1.31, 1.2.1.32, 1.2.1.36, 1.2.1.39, 1.2.1.41, 1.2.1.46, 1.2.1.47, 1.2.1.48, 1.2.1.5, 1.2.1.69, 1.2.1.8, 1.5.1.12
   H2O + acetaldehyde + NAD(+) ⇌ 2 H(+) + NADH(2-) + acetate  (intracellular)

22. Acetate:CoA ligase (AMP-forming) (MNXR453_i), EC 6.2.1.1
   diphosphate(3-) + AMP + acetyl-CoA(4-) ⇌ CoA + acetate + ATP  (intracellular)
   Genes: HMPREF0733_RS05410 or MetaCyc_GHPW_1172_MONOMER

23. Acetate:CoA ligase (ADP-forming) (MNXR9724_i), EC 6.2.1.13
   CoA + acetate + ATP ⇌ acetyl-CoA(4-) + ADP + phosphate  (intracellular)
   Genes: HMPREF0733_RS05410

24. ATP:D-fructose-6-phosphate 1-phosphotransferase (MNXR39694_i), EC 2.7.1.11
   H(+) + D-fructofuranose 1,6-bisphosphate(4-) + ADP ⇌ ATP + beta-D-fructofuranose 6-phosphate(2-)  (intracellular)
   Genes: HMPREF0733_RS01660 or glpX or MetaCyc_GHPW_355_MONOMER

25. D-Fructose-1,6-bisphosphate 1-phosphohydrolase (MNXR39683_i), EC 3.1.3.11
   H2O + D-fructofuranose 1,6-bisphosphate(4-) ⇌ beta-D-fructofuranose 6-phosphate(2-) + phosphate  (intracellular)
   Genes: glpX or HMPREF0733_RS01660 or MetaCyc_GHPW_1429_MONOMER

26. alpha-D-Glucose 6-phosphate ketol-isomerase (MNXR35757_i), EC 5.3.1.9
   beta-D-fructofuranose 6-phosphate(2-) ⇌ alpha-D-glucose 6-phosphate(2-)  (intracellular)
   Genes: pgi or MetaCyc_GHPW_149_MONOMER

27. Protein-N(pai)-phosphohistidine:sugar N(pai)-phosphotransferase (MNXR15133_i), EC 2.7.1.69
   2 H(+) + alpha-D-glucose 6-phosphate(2-) + Protein histidine ⇌ D-glucopyranose + Protein N(pi)-phospho-L-histidine  (intracellular)
   Genes: HMPREF0733_RS03740

28. Protein-N(pai)-phosphohistidine:sugar N(pai)-phosphotransferase (MNXR15929_i), EC 2.7.1.69
   2 H(+) + arbutin 6-phosphate + Protein histidine ⇌ hydroquinone O-beta-D-glucopyranoside + Protein N(pi)-phospho-L-histidine  (intracellular)
   Genes: HMPREF0733_RS01025 or HMPREF0733_RS03740

29. Protein-N(pai)-phosphohistidine:sugar N(pai)-phosphotransferase (MNXR59641_i), EC 2.7.1.69
   2 H(+) + salicin-6-phosphate + Protein histidine ⇌ salicin + Protein N(pi)-phospho-L-histidine  (intracellular)
   Genes: HMPREF0733_RS03740

30. alpha-D-Glucose 6-phosphate ketol-isomerase (MNXR6501_i), EC 5.1.3.15, 5.3.1.9
   alpha-D-glucose 6-phosphate(2-) ⇌ beta-D-glucose 6-phosphate(2-)  (intracellular)
   Genes: pgi

31. D-glucose-6-phosphate aldose-ketose-isomerase (MNXR31472_i), EC 5.3.1.9
   beta-D-fructofuranose 6-phosphate(2-) ⇌ beta-D-glucose 6-phosphate(2-)  (intracellular)
   Genes: pgi or MetaCyc_GHPW_149_MONOMER

32. Polyphosphate:D-glucose 6-phosphotransferase (MNXR14975_i), EC 2.7.1.63
   beta-D-glucose + an oligophosphate ⇌ an oligophosphate + beta-D-glucose 6-phosphate(2-)  (intracellular)
   Genes: ppgK

33. Polyphosphate:D-glucose 6-phosphotransferase (MNXR14977_i), EC 2.7.1.63
   an oligophosphate + alpha-D-glucose ⇌ an oligophosphate + alpha-D-glucose 6-phosphate(2-)  (intracellular)
   Genes: ppgK

34. ATP:alpha-D-glucose 6-phosphotransferase (MNXR14890_i), EC 2.7.1.1, 2.7.1.2
   H(+) + alpha-D-glucose 6-phosphate(2-) + ADP ⇌ ATP + alpha-D-glucose  (intracellular)
   Genes: ppgK

35. alpha-D-Glucose 6-phosphate phosphohydrolase (MNXR14892_i), EC 3.1.3.9
   H2O + alpha-D-glucose 6-phosphate(2-) ⇌ phosphate + alpha-D-glucose  (intracellular)
   Genes: ppgK

36. ADP:D-glucose 6-phosphotransferase (MNXR18584_i), EC 2.7.1.147
   H(+) + AMP + alpha-D-glucose 6-phosphate(2-) ⇌ ADP + alpha-D-glucose  (intracellular)
   Genes: ppgK

37. D-glucose 1-epimerase (MNXR6549_i), EC 5.1.3.3
   beta-D-glucose ⇌ alpha-D-glucose  (intracellular)

38. Arbutin 6-phosphate glucohydrolase (MNXR15930_i), EC 3.2.1.86
   H2O + arbutin 6-phosphate ⇌ hydroquinone + beta-D-glucose 6-phosphate(2-)  (intracellular)
   Genes: HMPREF0733_RS09785

39. Salicin 6-phosphate glucohydrolase (MNXR54928_i), EC 3.2.1.86
   H2O + salicin-6-phosphate ⇌ salicyl alcohol + beta-D-glucose 6-phosphate(2-)  (intracellular)
   Genes: HMPREF0733_RS09785

40. ATP:beta-D-glucose 6-phosphotransferase (MNXR5673_i), EC 2.7.1.1, 2.7.1.2
   H(+) + beta-D-glucose 6-phosphate(2-) + ADP ⇌ beta-D-glucose + ATP  (intracellular)
   Genes: ppgK

41. ADP:D-glucose 6-phosphotransferase (MNXR18585_i), EC 2.7.1.147
   H(+) + AMP + beta-D-glucose 6-phosphate(2-) ⇌ beta-D-glucose + ADP  (intracellular)
   Genes: ppgK

42. ADP:D-fructose-6-phosphate 1-phosphotransferase (MNXR39702_i), EC 2.7.1.146
   H(+) + AMP + D-fructofuranose 1,6-bisphosphate(4-) ⇌ ADP + beta-D-fructofuranose 6-phosphate(2-)  (intracellular)
   Genes: HMPREF0733_RS01660 or glpX

43. ATP:3-phospho-D-glycerate 1-phosphotransferase (MNXR4189_i), EC 2.7.2.3
   3-phosphonato-D-glyceroyl phosphate(4-) + ADP ⇌ 3-phospho-D-glycerate + ATP  (intracellular)
   Genes: HMPREF0733_RS08940 or MetaCyc_GHPW_1924_MONOMER